# De Novo Triacylglycerol Biosynthesis TG(18:1(9Z)/18:4(6Z,9Z,12Z,15Z)/18:2(9Z,12Z)) (PW173166)

Organism: Rattus norvegicus
Category: Metabolic
Propagated by homology from PW023361

## Summary
A triglyceride (TG, triacylglycerol, TAG, or triacylglyceride) is an ester derived from glycerol and three fatty acids. Triglycerides are the main constituents of body fat in humans and other animals, as well as vegetable fat. They are also present in the blood to enable the bidirectional transference of adipose fat and blood glucose from the liver, and are a major component of human skin oils. (Wikipedia) De novo biosynthesis of triglycerides is also known as the phosphatidic acid pathway, and it is mainly associated with the liver and adipose tissue. All membrane-localized enzymes are coloured dark green in the image. First, dihydroxyacetone phosphate (or glycerone phosphate) from glycolysis is used by the cytosolic enzyme glycerol-3-phosphate dehydrogenase [NAD(+)] to synthesize sn-glycerol 3-phosphate. Second, the mitochondrial outer membrane enzyme glycerol-3-phosphate acyltransferase esterifies an acyl-group to the sn-1 position of sn-glycerol 3-phosphate to form 1-acyl-sn-glycerol 3-phosphate (lysophosphatidic acid or LPA). The next three steps are localized to the endoplasmic reticulum membrane. The enzyme 1-acyl-sn-glycerol-3-phosphate acyltransferase converts LPA into phosphatidic acid (1,2-diacyl-sn-glycerol 3-phosphate) by esterifying an acyl-group to the sn-2 position of the glycerol backbone. Next, magnesium-dependent phosphatidate phosphatase catalyzes the conversion of phosphatidic acid into diacylglycerol. Last, the enzyme diacylglycerol O-acyltransferase synthesizes triacylglycerol from diacylglycerol and a fatty acyl-CoA.

## Reactions among these elements
1. Dihydroxyacetone phosphate + NADH => Glycerol 3-phosphate + NAD; catalyst: Glycerol-3-phosphate dehydrogenase [NAD(+)], cytoplasmic
2. Oleoyl-CoA + Glycerol 3-phosphate => Coenzyme A + LysoPA(18:1(9Z)/0:0); catalyst: Glycerol-3-phosphate acyltransferase (Gpat2), glycerol-3-phosphate acyltransferase
3. LysoPA(18:1(9Z)/0:0) + Stearidonoyl-CoA => Coenzyme A + PA(18:1(9Z)/18:4(6Z,9Z,12Z,15Z)); catalyst: 1-Acyl-sn-glycerol-3-phosphate acyltransferase
4. PA(18:1(9Z)/18:4(6Z,9Z,12Z,15Z)) + Water => DG(18:1(9Z)/18:4(6Z,9Z,12Z,15Z)/0:0) + Phosphate; catalyst: Phosphatidate phosphatase
5. DG(18:1(9Z)/18:4(6Z,9Z,12Z,15Z)/0:0) + Linoleoyl-CoA => TG(18:1(9Z)/18:4(6Z,9Z,12Z,15Z)/18:2(9Z,12Z)) + Coenzyme A; catalyst: Diacylglycerol O-acyltransferase

## Proteins
Glycerol-3-phosphate dehydrogenase [NAD(+)], cytoplasmic (Gpd1, Q5I0F4)

## Metabolites
Coenzyme A; DG(18:1(9Z)/18:4(6Z,9Z,12Z,15Z)/0:0); Dihydroxyacetone phosphate; Glycerol 3-phosphate; Hydrogen Ion; Linoleoyl-CoA; LysoPA(18:1(9Z)/0:0); NAD; NADH; Oleoyl-CoA; PA(18:1(9Z)/18:4(6Z,9Z,12Z,15Z)); Phosphate; Stearidonoyl-CoA; TG(18:1(9Z)/18:4(6Z,9Z,12Z,15Z)/18:2(9Z,12Z)); Water